AGORA2 Bacillus cereus BAG5X1 1: Vitamin B12 metabolism
Organism: Bacillus cereus BAG5X1 1
11 reactions and 5 genes.

reaction | equation | compartment | EC | gene rule | PMID
CBIAT: Cobinamide adenyltransferase | ATP + Cobinamide + proton <=> Adenosyl cobinamide + triphosphate(5-) | cytosol | 2.5.1.17 | - | -
ADOCBIK: Adenosyl cobinamide kinase | Adenosyl cobinamide + ATP => Adenosyl cobinamide phosphate + ADP + proton | cytosol | 2.7.1.156 | - | -
ACBIPGT: Adenosyl cobinamide phosphate guanyltransferase | Adenosyl cobinamide phosphate + GTP + proton => Adenosine-GDP-cobinamide + Diphosphate | cytosol | 2.7.1.156 | - | -
ADOCBLS: Adenosylcobalamin 5-phosphate synthase | Adenosine-GDP-cobinamide + N1-(alpha-D-ribosyl)-5,6-dimethylbenzimidazole => Adenosylcobalamin + GMP + proton | cytosol | 3.1.3.73 | - | -
CPPPGO2: Oxygen Independent coproporphyrinogen-III oxidase | 2 S-Adenosyl-L-methionine + Coproporphyrinogen III => 2 Carbon dioxide + 2 5-Deoxyadenosine + 2 L-methionine + Protoporphyrinogen IX | cytosol | 1.3.99.22 | IEE_RS21565 | -
CYRDAAT: cob(I)yrinic acid a,c-diamide adenosyltransferase | ATP + Cob(I)yrinate a,c diamide + proton => Adenosyl cobyrinate diamide + triphosphate(5-) | cytosol | 2.5.1.17 | 1053189.3.3775_30.peg | -
RZ5PP: alpha-ribazole 5-phosphate phosphatase | N1-(5-Phospho-alpha-D-ribosyl)-5,6-dimethylbenzimidazole + Water => hydrogenphosphate + N1-(alpha-D-ribosyl)-5,6-dimethylbenzimidazole | cytosol | 3.1.3.- | - | -
UPP3MT3: S adenosyl L methionine uroporphyrinogen III C methyltransferase | S-Adenosyl-L-methionine + Uroporphyrinogen III <=> S-Adenosyl-L-homocysteine + proton + Precorrin 1 | cytosol | - | IEE_RS18675 | -
P1CM: S adenosyl L methionine precorrin 1 C methyltransferase | S-Adenosyl-L-methionine + Precorrin 1 <=> S-Adenosyl-L-homocysteine + dihydrosirohydrochlorin | cytosol | - | IEE_RS18675 | -
SHCHD2: sirohydrochlorin dehydrogenase (NAD) | dihydrosirohydrochlorin + Nicotinamide adenine dinucleotide => proton + Nicotinamide adenine dinucleotide - reduced + sirohydrochlorin | cytosol | 1.3.1.76, 2.1.1.107 | 1053189.3.3827_1.peg or 1053189.3.3829_2.peg | -
SHCHF: sirohydrochlorin ferrochelatase | Fe2+ + sirohydrochlorin => 3 proton + Siroheme | cytosol | 2.1.1.107, 1.3.1.76, 4.99.1.4 | - | -

Genes: IEE_RS21565, 1053189.3.3775_30.peg, IEE_RS18675, 1053189.3.3827_1.peg, 1053189.3.3829_2.peg